One subsystem of AGORA2 Bacteroides uniformis CL03T00C23, a genome-scale metabolic model of Bacteroides uniformis CL03T00C23, version 2.01: 4 reactions and 9 genes.

- proton + Oxaloacetate → Carbon dioxide + Pyruvate in the cytosol. Oxaloacetate Decarboxylase (EC 1.1.1.38, 1.1.1.40, 4.1.1.-, 4.1.1.3), encoded by HMPREF1072_RS13310 or (HMPREF1072_RS16190 or HMPREF1072_RS13315) or (HMPREF1072_RS07715 or HMPREF1072_RS13320).
- ATP + D-glycerate → 3-Phospho-D-glycerate + ADP + proton in the cytosol. ATP:(R)-Glycerate 3-Phosphotransferase Ec:2.7.1.31, encoded by (HMPREF1072_RS15760 or WP_005836320.1) or HMPREF1072_RS13635.
- Isocitrate + Nicotinamide adenine dinucleotide phosphate ⇌ oxalatosuccinate(3-) + proton + Nicotinamide adenine dinucleotide phosphate - reduced in the cytosol. Isocitrate:NADP+ Oxidoreductase (Decarboxylating) Ec:1.1.1.42, encoded by HMPREF1072_RS03440.
- oxalatosuccinate(3-) + proton → 2-Oxoglutarate + Carbon dioxide in the cytosol. Oxalosuccinate:NADP+ Oxidoreductase (Decarboxylating) Ec:1.1.1.42, encoded by HMPREF1072_RS03440.

Subsystem: Unassigned